One subsystem of ecModel_batch (SysBioChalmers/EnzymeConstrained_humanModels), a genome-scale metabolic model of Homo sapiens: 32 reactions and 3 genes.

1. (arm)
   CoA + GTP + itaconate → pmet_HMR_8662  (mitochondria)
   Genes: SUCLA2 or SUCLG1 or SUCLG2

2. (No1)
   pmet_HMR_8662 [mitochondria] + 6.8927e-06 prot_Q9P2R7 [extracellular] → GDP [mitochondria] + itaconyl-CoA [mitochondria] + Pi [mitochondria]
   Genes: SUCLA2

3. (arm)
   ADP + itaconyl-CoA + Pi → pmet_HMR_8663  (mitochondria)
   Genes: SUCLA2 or SUCLG1 or SUCLG2

4. (No1)
   1.2626e-05 prot_Q9P2R7 [extracellular] + pmet_HMR_8663 [mitochondria] → ATP [mitochondria] + CoA [mitochondria] + itaconate [mitochondria]
   Genes: SUCLA2

5. (reversible) (arm)
   ATP + CoA + itaconate → pmet_HMR_8663_REV  (mitochondria)
   Genes: SUCLA2 or SUCLG1 or SUCLG2

6. (reversible) (No1)
   4.7241e-06 prot_Q9P2R7 [extracellular] + pmet_HMR_8663_REV [mitochondria] → ADP [mitochondria] + itaconyl-CoA [mitochondria] + Pi [mitochondria]
   Genes: SUCLA2

7. (reversible) (arm)
   GDP + itaconyl-CoA + Pi → pmet_HMR_8662_REV  (mitochondria)
   Genes: SUCLA2 or SUCLG1 or SUCLG2

8. (reversible) (No1)
   9.9206e-07 prot_Q9P2R7 [extracellular] + pmet_HMR_8662_REV [mitochondria] → CoA [mitochondria] + GTP [mitochondria] + itaconate [mitochondria]
   Genes: SUCLA2

9. (reversible) (No2)
   9.9206e-07 prot_P53597 [extracellular] + pmet_HMR_8662_REV [mitochondria] → CoA [mitochondria] + GTP [mitochondria] + itaconate [mitochondria]
   Genes: SUCLG1

10. (reversible) (No3)
   1.6947e-05 prot_Q96I99 [extracellular] + pmet_HMR_8662_REV [mitochondria] → CoA [mitochondria] + GTP [mitochondria] + itaconate [mitochondria]
   Genes: SUCLG2

11. (reversible) (No2)
   4.7241e-06 prot_P53597 [extracellular] + pmet_HMR_8663_REV [mitochondria] → ADP [mitochondria] + itaconyl-CoA [mitochondria] + Pi [mitochondria]
   Genes: SUCLG1

12. (reversible) (No3)
   1.6947e-05 prot_Q96I99 [extracellular] + pmet_HMR_8663_REV [mitochondria] → ADP [mitochondria] + itaconyl-CoA [mitochondria] + Pi [mitochondria]
   Genes: SUCLG2

13. (No2)
   1.2626e-05 prot_P53597 [extracellular] + pmet_HMR_8663 [mitochondria] → ATP [mitochondria] + CoA [mitochondria] + itaconate [mitochondria]
   Genes: SUCLG1

14. (No3)
   1.6947e-05 prot_Q96I99 [extracellular] + pmet_HMR_8663 [mitochondria] → ATP [mitochondria] + CoA [mitochondria] + itaconate [mitochondria]
   Genes: SUCLG2

15. (No2)
   pmet_HMR_8662 [mitochondria] + 6.8927e-06 prot_P53597 [extracellular] → GDP [mitochondria] + itaconyl-CoA [mitochondria] + Pi [mitochondria]
   Genes: SUCLG1

16. (No3)
   pmet_HMR_8662 [mitochondria] + 1.6947e-05 prot_Q96I99 [extracellular] → GDP [mitochondria] + itaconyl-CoA [mitochondria] + Pi [mitochondria]
   Genes: SUCLG2

17. (arm)
   ADP + mesaconyl-CoA + Pi → pmet_HMR_8667  (mitochondria)
   Genes: SUCLA2 or SUCLG1 or SUCLG2

18. (No1)
   1.2626e-05 prot_Q9P2R7 [extracellular] + pmet_HMR_8667 [mitochondria] → ATP [mitochondria] + CoA [mitochondria] + mesaconate [mitochondria]
   Genes: SUCLA2

19. (arm)
   CoA + GTP + mesaconate → pmet_HMR_8668  (mitochondria)
   Genes: SUCLA2 or SUCLG1 or SUCLG2

20. (No1)
   6.8927e-06 prot_Q9P2R7 [extracellular] + pmet_HMR_8668 [mitochondria] → GDP [mitochondria] + mesaconyl-CoA [mitochondria] + Pi [mitochondria]
   Genes: SUCLA2

21. (reversible) (arm)
   GDP + mesaconyl-CoA + Pi → pmet_HMR_8668_REV  (mitochondria)
   Genes: SUCLA2 or SUCLG1 or SUCLG2

22. (reversible) (No1)
   9.9206e-07 prot_Q9P2R7 [extracellular] + pmet_HMR_8668_REV [mitochondria] → CoA [mitochondria] + GTP [mitochondria] + mesaconate [mitochondria]
   Genes: SUCLA2

23. (reversible) (arm)
   ATP + CoA + mesaconate → pmet_HMR_8667_REV  (mitochondria)
   Genes: SUCLA2 or SUCLG1 or SUCLG2

24. (reversible) (No1)
   4.7241e-06 prot_Q9P2R7 [extracellular] + pmet_HMR_8667_REV [mitochondria] → ADP [mitochondria] + mesaconyl-CoA [mitochondria] + Pi [mitochondria]
   Genes: SUCLA2

25. (reversible) (No2)
   4.7241e-06 prot_P53597 [extracellular] + pmet_HMR_8667_REV [mitochondria] → ADP [mitochondria] + mesaconyl-CoA [mitochondria] + Pi [mitochondria]
   Genes: SUCLG1

26. (reversible) (No3)
   1.6947e-05 prot_Q96I99 [extracellular] + pmet_HMR_8667_REV [mitochondria] → ADP [mitochondria] + mesaconyl-CoA [mitochondria] + Pi [mitochondria]
   Genes: SUCLG2

27. (reversible) (No2)
   9.9206e-07 prot_P53597 [extracellular] + pmet_HMR_8668_REV [mitochondria] → CoA [mitochondria] + GTP [mitochondria] + mesaconate [mitochondria]
   Genes: SUCLG1

28. (reversible) (No3)
   1.6947e-05 prot_Q96I99 [extracellular] + pmet_HMR_8668_REV [mitochondria] → CoA [mitochondria] + GTP [mitochondria] + mesaconate [mitochondria]
   Genes: SUCLG2

29. (No2)
   6.8927e-06 prot_P53597 [extracellular] + pmet_HMR_8668 [mitochondria] → GDP [mitochondria] + mesaconyl-CoA [mitochondria] + Pi [mitochondria]
   Genes: SUCLG1

30. (No3)
   1.6947e-05 prot_Q96I99 [extracellular] + pmet_HMR_8668 [mitochondria] → GDP [mitochondria] + mesaconyl-CoA [mitochondria] + Pi [mitochondria]
   Genes: SUCLG2

31. (No2)
   1.2626e-05 prot_P53597 [extracellular] + pmet_HMR_8667 [mitochondria] → ATP [mitochondria] + CoA [mitochondria] + mesaconate [mitochondria]
   Genes: SUCLG1

32. (No3)
   1.6947e-05 prot_Q96I99 [extracellular] + pmet_HMR_8667 [mitochondria] → ATP [mitochondria] + CoA [mitochondria] + mesaconate [mitochondria]
   Genes: SUCLG2

Subsystem: C5-branched dibasic acid metabolism